3-hydroxypropanoate cycle in an organism or community that the file does not name
Subsystem of DL (cumbof/muODE), a genome-scale metabolic model of an organism or community that the file does not name. It holds 5 reactions and 3 genes.

1. Propanoyl-CoA:carbon-dioxide ligase (ADP-forming) (rxn01355_c0), EC 6.4.1.3
   ATP + H2CO3 + Propionyl-CoA -> Phosphate + H+ + ADP + D-methylmalonyl-CoA  (cytosol)
   Genes: CP102280_1_1564
   KEGG R01859; MetaNetX MNXR103100

2. Acetyl-CoA carbon-dioxide ligase (rxn05321_c0), EC 2.1.3.15
   Acetyl-CoA + carboxybiotin -> Malonyl-CoA + BIOT  (cytosol)
   Genes: CP102280_1_2308

3. butanoyl-CoA:carbon-dioxide ligase (ADP-forming) (rxn14157_c0), EC 6.4.1.3
   4 H+ + ATP + H2CO3 + Butyryl-CoA -> Phosphate + ADP + Ethylmalonyl-CoA  (cytosol)
   Genes: CP102280_1_1564
   KEGG R08924; MetaNetX MNXR112415

4. biotin-carboxyl-carrier-protein:carbon-dioxide ligase (ADP-forming) (rxn06672_c0), EC 6.3.4.14
   ATP + H2CO3 + Holo-[carboxylase] -> Phosphate + H+ + ADP + Carboxybiotin-carboxyl-carrier protein  (cytosol)
   Genes: CP102280_1_2309
   KEGG R04385; MetaNetX MNXR96330

5. Acetyl-CoA:carbon-dioxide ligase (ADP-forming) (rxn06673_c0), EC 2.1.3.15
   Acetyl-CoA + Carboxybiotin-carboxyl-carrier protein -> Malonyl-CoA + Holo-[carboxylase]  (cytosol)
   Genes: CP102280_1_2308
   KEGG R04386; MetaNetX MNXR95220

Genes: CP102280_1_1564, CP102280_1_2308, CP102280_1_2309